# Bacterial invasion of epithelial cells - Salmonella enterica subsp. enterica serovar Typhi P-stx-12
KEGG pathway sex05100
Organism: Salmonella enterica subsp. enterica serovar Typhi P-stx-12 (Prokaryotes > Bacteria > Enterobacteria > Salmonella)
Derived from the reference map by orthology, which does not show that the pathway is active here.
Only part of this genome's gene assignments is listed here.
Class: Human Diseases > Infectious disease: bacterial

Many pathogenic bacteria can invade phagocytic and non-phagocytic cells and colonize them intracellularly, then become disseminated to other cells. Invasive bacteria induce their own uptake by non-phagocytic host cells (e.g. epithelial cells) using two mechanisms referred to as zipper model and trigger model. Listeria, Staphylococcus, Streptococcus, and Yersinia are examples of bacteria that enter using the zipper model. These bacteria express proteins on their surfaces that interact with cellular receptors, initiating signalling cascades that result in close apposition of the cellular membrane around the entering bacteria. Shigella and Salmonella are the examples of bacteria entering cells using the trigger model. These bacteria use type III secretion systems to inject protein effectors that interact with the actin cytoskeleton.

Genes:
  STBHUCCB_19440: Inositol phosphate phosphatase sopB [K13085; EC 3.1.3.78]
  STBHUCCB_29280: invasin A [K13284]
  STBHUCCB_29310: Cell invasion protein sipB [K13285]
  STBHUCCB_29300: invasin C [K13286]
  STBHUCCB_29290: Cell invasion protein sipD [K13287]
  STBHUCCB_10950: guanine nucleotide exchange factor SopE [K13741]
  STBHUCCB_45570: guanine nucleotide exchange factor SopE [K13741]
